# Microbial metabolism in diverse environments - Micromonospora tulbaghiae (part 2 of 2)
KEGG pathway mtua01120
Organism: Micromonospora tulbaghiae (Prokaryotes > Bacteria > Actinomycetota > Micromonospora)
Projected from a reference pathway through KEGG orthologs, so not all of it need apply to this organism.

Further reactions:
* Succinate semialdehyde <=> Succinate. Succinate semialdehyde + NADP+ + H2O <=> Succinate + NADPH + H+ (R00714, EC 1.2.1.16, 1.2.1.79). Catalysed by succinate-semialdehyde dehydrogenase / glutarate-semialdehyde dehydrogenase: CSH63_13870, CSH63_32115.
* (S)-3-Hydroxybutanoyl-CoA <=> Acetoacetyl-CoA. (S)-3-Hydroxybutanoyl-CoA + NADP+ <=> Acetoacetyl-CoA + NADPH + H+ (R01976, EC 1.1.1.157). Catalysed by 3-hydroxybutyryl-CoA dehydrogenase: CSH63_24560, CSH63_32050, CSH63_32130.
* Oxaloacetate <=> Phosphoenolpyruvate. GTP + Oxaloacetate <=> GDP + Phosphoenolpyruvate + CO2 (R00431, EC 4.1.1.32). Catalysed by phosphoenolpyruvate carboxykinase (GTP): CSH63_20225.
* Oxaloacetate <=> Phosphoenolpyruvate. ITP + Oxaloacetate <=> IDP + Phosphoenolpyruvate + CO2 (R00726, EC 4.1.1.32). Catalysed by phosphoenolpyruvate carboxykinase (GTP): CSH63_20225.
* L-Glutamate <=> L-Glutamine. 2 L-Glutamate + NADP+ <=> L-Glutamine + 2-Oxoglutarate + NADPH + H+ (R00114, EC 1.4.1.13). Catalysed by glutamate synthase (NADPH) large chain: CSH63_02590; glutamate synthase (NADPH) small chain: gltD.
* L-Glutamate <=> 2-Oxoglutarate. L-Glutamate + NAD+ + H2O <=> 2-Oxoglutarate + Ammonia + NADH + H+ (R00243, EC 1.4.1.2). Catalysed by glutamate dehydrogenase: CSH63_32485.
* 2-Oxoglutarate <=> Succinyl-CoA. 2-Oxoglutarate + CoA + NAD+ <=> Succinyl-CoA + CO2 + NADH + H+ (R08549, EC 1.2.1.105). Catalysed by dihydrolipoyl dehydrogenase: lpdA; multifunctional 2-oxoglutarate metabolism enzyme: kgd (CSH63_31280).
* 4-Aminobutanoate <=> Succinate semialdehyde. 4-Aminobutanoate + 2-Oxoglutarate <=> Succinate semialdehyde + L-Glutamate (R01648, EC 2.6.1.19). Catalysed by 4-aminobutyrate aminotransferase: CSH63_03550; 4-aminobutyrate aminotransferase / (S)-3-amino-2-methylpropionate transaminase / 5-aminovalerate transaminase: gabT.
* L-Glutamate <=> L-Glutamyl-tRNA(Glu). tRNA(Glu) + L-Glutamate + ATP <=> L-Glutamyl-tRNA(Glu) + Diphosphate + AMP (R05578, EC 6.1.1.17). Catalysed by glutamyl-tRNA synthetase: CSH63_00990, CSH63_24000.
* L-Glutamyl-tRNA(Glu) <=> (S)-4-Amino-5-oxopentanoate. L-Glutamyl-tRNA(Glu) + NADPH + H+ <=> (S)-4-Amino-5-oxopentanoate + tRNA(Glu) + NADP+ (R04109, EC 1.2.1.70). Catalysed by glutamyl-tRNA reductase: CSH63_29125.
* (S)-4-Amino-5-oxopentanoate <=> 5-Aminolevulinate. 5-Aminolevulinate <=> (S)-4-Amino-5-oxopentanoate (R02272, EC 5.4.3.8). Catalysed by glutamate-1-semialdehyde 2,1-aminomutase: CSH63_05645, hemL (CSH63_23585).
* 5-Aminolevulinate <=> Porphobilinogen. 2 5-Aminolevulinate <=> Porphobilinogen + 2 H2O (R00036, EC 4.2.1.24). Catalysed by porphobilinogen synthase: CSH63_29140.
* Porphobilinogen <=> Hydroxymethylbilane. 4 Porphobilinogen + H2O <=> Hydroxymethylbilane + 4 Ammonia (R00084, EC 2.5.1.61). Catalysed by hydroxymethylbilane synthase: CSH63_29130.
* Hydroxymethylbilane <=> Uroporphyrinogen III. Hydroxymethylbilane <=> Uroporphyrinogen III + H2O (R03165, EC 4.2.1.75). Catalysed by uroporphyrinogen-III synthase: CSH63_30130; uroporphyrinogen III methyltransferase / synthase: CSH63_29135.
* Uroporphyrinogen III <=> Precorrin 2. 2 S-Adenosyl-L-methionine + Uroporphyrinogen III <=> 2 S-Adenosyl-L-homocysteine + Precorrin 2 (R03194, EC 2.1.1.107). Catalysed by uroporphyrin-III C-methyltransferase / precorrin-2 dehydrogenase / sirohydrochlorin ferrochelatase: cobA (CSH63_33290); uroporphyrin-III C-methyltransferase: cobA (CSH63_04840); uroporphyrinogen III methyltransferase / synthase: CSH63_29135.
* Precorrin 2 <=> Sirohydrochlorin. Precorrin 2 + NAD+ <=> Sirohydrochlorin + NADH + H+ (R03947, EC 1.3.1.76). Catalysed by uroporphyrin-III C-methyltransferase / precorrin-2 dehydrogenase / sirohydrochlorin ferrochelatase: cobA.
* 3-Phospho-D-glycerate <=> 3-Phosphonooxypyruvate. 3-Phospho-D-glycerate + NAD+ <=> 3-Phosphonooxypyruvate + NADH + H+ (R01513, EC 1.1.1.95). Catalysed by D-3-phosphoglycerate dehydrogenase / 2-oxoglutarate reductase: CSH63_18040.
* D-Fructose 6-phosphate <=> D-Erythrose 4-phosphate. D-Fructose 6-phosphate + Orthophosphate <=> Acetyl phosphate + D-Erythrose 4-phosphate + H2O (R00761, EC 4.1.2.22). Catalysed by xylulose-5-phosphate/fructose-6-phosphate phosphoketolase: CSH63_12440, CSH63_15720, CSH63_23850.
* D-Fructose 6-phosphate <=> D-Fructose 1,6-bisphosphate. Diphosphate + D-Fructose 6-phosphate <=> Orthophosphate + D-Fructose 1,6-bisphosphate (R00764, EC 2.7.1.90). Catalysed by ATP-dependent phosphofructokinase / diphosphate-dependent phosphofructokinase: CSH63_02025.
* D-Ribose 5-phosphate <=> 5-Phospho-alpha-D-ribose 1-diphosphate. ATP + D-Ribose 5-phosphate <=> AMP + 5-Phospho-alpha-D-ribose 1-diphosphate (R01049, EC 2.7.6.1). Catalysed by ribose-phosphate pyrophosphokinase: CSH63_04110, CSH63_20735, CSH63_31060.
* L-Lysine <=> N6-Hydroxy-L-lysine. L-Lysine + Oxygen + NADPH + H+ <=> N6-Hydroxy-L-lysine + NADP+ + H2O (R00448, EC 1.14.13.59). Catalysed by lysine N6-hydroxylase: CSH63_06350.
* L-Serine <=> O-Acetyl-L-serine. L-Serine + Acetyl-CoA <=> O-Acetyl-L-serine + CoA (R00586, EC 2.3.1.30). Catalysed by serine O-acetyltransferase: CSH63_21890.
* Hydrogen sulfide + O-Acetyl-L-serine <=> Acetate + L-Cysteine. O-Acetyl-L-serine + Hydrogen sulfide <=> L-Cysteine + Acetate (R00897, EC 2.5.1.47). Catalysed by cysteine synthase: CSH63_23500.
* L-Serine <=> 5,10-Methylenetetrahydromethanopterin. L-Serine + 5,6,7,8-Tetrahydromethanopterin <=> 5,10-Methylenetetrahydromethanopterin + Glycine + H2O (R09099, EC 2.1.2.1). Catalysed by glycine hydroxymethyltransferase: CSH63_05540, CSH63_07720.
* 2-Phospho-D-glycerate <=> 3-Phospho-D-glycerate (R01518, EC 5.4.2.11). Catalysed by 2,3-bisphosphoglycerate-dependent phosphoglycerate mutase: CSH63_10470, CSH63_28955; 2,3-bisphosphoglycerate-dependent phosphoglycerate mutase: CSH63_25820.
* alpha-D-Glucose 6-phosphate <=> beta-D-Fructose 6-phosphate (R02740, EC 5.3.1.9). Catalysed by glucose-6-phosphate isomerase: CSH63_03010, CSH63_07095; glucose/mannose-6-phosphate isomerase: CSH63_19525.
* Homogentisate <=> 4-Maleylacetoacetate. Homogentisate + Oxygen <=> 4-Maleylacetoacetate (R02519, EC 1.13.11.5). Catalysed by homogentisate 1,2-dioxygenase: CSH63_28190.
* Maleylpyruvate <=> 3-Fumarylpyruvate (R03868, EC 5.2.1.4). Catalysed by maleylpyruvate isomerase: CSH63_02920.
* 4-Hydroxybenzoate <=> Phenol. 4-Hydroxybenzoate <=> Phenol + CO2 (R01238, EC 4.1.1.61). Catalysed by flavin prenyltransferase: CSH63_23520.
* Formate <=> CO2. Formate + NAD+ <=> H+ + CO2 + NADH (R00519, EC 1.17.1.9). Catalysed by formate dehydrogenase major subunit: CSH63_08885, CSH63_08890; formate dehydrogenase iron-sulfur subunit: CSH63_08895.
* S-(Hydroxymethyl)glutathione <=> S-Formylglutathione. S-(Hydroxymethyl)glutathione + NAD+ <=> S-Formylglutathione + NADH + H+ (R06983, EC 1.1.1.284). Catalysed by S-(hydroxymethyl)glutathione dehydrogenase / alcohol dehydrogenase: CSH63_13340, CSH63_14830.
* D-Gluconic acid <=> 6-Phospho-D-gluconate. ATP + D-Gluconic acid <=> ADP + 6-Phospho-D-gluconate (R01737, EC 2.7.1.12). Catalysed by gluconokinase: CSH63_03795, CSH63_19185.
* D-Gluconic acid <=> 2-Keto-D-gluconic acid. D-Gluconic acid + FAD <=> 2-Keto-D-gluconic acid + FADH2 (R01741, EC 1.1.99.3). Catalysed by gluconate 2-dehydrogenase gamma chain: CSH63_21785.
* L-Aspartate 4-semialdehyde <=> (2S,4S)-4-Hydroxy-2,3,4,5-tetrahydrodipicolinate. L-Aspartate 4-semialdehyde + Pyruvate <=> (2S,4S)-4-Hydroxy-2,3,4,5-tetrahydrodipicolinate + H2O (R10147, EC 4.3.3.7). Catalysed by 4-hydroxy-tetrahydrodipicolinate synthase: CSH63_11770, dapA (CSH63_16780).
* L-2,4-Diaminobutanoate <=> 1,3-Diaminopropane. L-2,4-Diaminobutanoate <=> 1,3-Diaminopropane + CO2 (R07650, EC 4.1.1.86). Catalysed by L-2,4-diaminobutyrate decarboxylase: CSH63_12075.
* 3-Hydroxypimeloyl-CoA <=> 3-Oxopimeloyl-CoA. 3-Hydroxypimeloyl-CoA + NAD+ <=> 3-Oxopimeloyl-CoA + NADH + H+ (R05305, EC 1.1.1.35). Catalysed by 3-hydroxyacyl-CoA dehydrogenase / enoyl-CoA hydratase / 3-hydroxybutyryl-CoA epimerase: CSH63_14070.
* 3-Oxopimeloyl-CoA <=> Glutaryl-CoA. 3-Oxopimeloyl-CoA + CoA <=> Glutaryl-CoA + Acetyl-CoA (R05586, EC 2.3.1.16). Catalysed by acetyl-CoA acyltransferase: CSH63_16170, CSH63_26800.
* (S)-Allantoin <=> Allantoate. (S)-Allantoin + H2O <=> Allantoate (R02425, EC 3.5.2.5). Catalysed by allantoinase: CSH63_06450.
* Urea <=> HCO3- + Ammonia. Urea + 2 H2O <=> HCO3- + 2 Ammonia (R13420, EC 3.5.1.5). Catalysed by urease subunit alpha: CSH63_02055; urease subunit beta: CSH63_02050; urease subunit gamma: CSH63_02045.
* Ammonia <=> L-Glutamine. ATP + L-Glutamate + Ammonia <=> ADP + Orthophosphate + L-Glutamine (R00253, EC 6.3.1.2). Catalysed by glutamine synthetase: glnA (CSH63_01515), glnA (CSH63_01580), glnA (CSH63_11700), CSH63_17000.
* Acrylic acid <=> Acrylamide. Acrylic acid + Ammonia <=> Acrylamide + H2O (R05551, EC 3.5.1.4). Catalysed by amidase: CSH63_19850, CSH63_33425.
* 3'-Phosphoadenylyl sulfate <=> Adenylyl sulfate. 3'-Phosphoadenylyl sulfate + H2O <=> Adenylyl sulfate + Orthophosphate (R00508, EC 3.1.3.7). Catalysed by 3'(2'), 5'-bisphosphate nucleotidase: CSH63_20720, CSH63_26765; bifunctional oligoribonuclease and PAP phosphatase NrnA: CSH63_16885.
* O-Succinyl-L-homoserine + Hydrogen sulfide <=> L-Homocysteine + Succinate (R01288, EC 2.5.1.48). Catalysed by cystathionine gamma-synthase: CSH63_19855.
* Methanethiol <=> Hydrogen sulfide. Methanethiol + Oxygen + H2O <=> Hydrogen sulfide + Formaldehyde + Hydrogen peroxide (R01851, EC 1.8.3.4). Catalysed by methanethiol oxidase: CSH63_07125.
* Thiosulfate <=> Sulfite. Thiosulfate + Cyanide ion <=> Sulfite + Thiocyanate (R01931, EC 2.8.1.1). Catalysed by thiosulfate/3-mercaptopyruvate sulfurtransferase: CSH63_16430, CSH63_25870, CSH63_28750.
* Parapyruvate <=> Pyruvate. Parapyruvate <=> 2 Pyruvate (R00008, EC 4.1.3.17). Catalysed by 4-hydroxy-4-methyl-2-oxoglutarate aldolase: CSH63_08505.
* D-Glucose 1-phosphate <=> UDP-glucose. UTP + D-Glucose 1-phosphate <=> Diphosphate + UDP-glucose (R00289, EC 2.7.7.9). Catalysed by UTP--glucose-1-phosphate uridylyltransferase: CSH63_20955.
* UDP-glucose <=> UDP-glucuronate. UDP-glucose + H2O + 2 NAD+ <=> UDP-glucuronate + 2 NADH + 2 H+ (R00286, EC 1.1.1.22). Catalysed by UDPglucose 6-dehydrogenase: CSH63_19790.
* 4-Carboxy-4-hydroxy-2-oxoadipate <=> Pyruvate + Oxaloacetate. 4-Carboxy-4-hydroxy-2-oxoadipate <=> Oxaloacetate + Pyruvate (R00350, EC 4.1.3.17). Catalysed by 4-hydroxy-4-methyl-2-oxoglutarate aldolase: CSH63_08505.
* O-Phospho-L-serine <=> L-Serine. O-Phospho-L-serine + H2O <=> L-Serine + Orthophosphate (R00582, EC 3.1.3.3). Catalysed by phosphoserine phosphatase: CSH63_04105.
* Ethanol <=> Acetaldehyde. Ethanol + NADP+ <=> Acetaldehyde + NADPH + H+ (R00746, EC 1.1.1.2). Catalysed by alcohol dehydrogenase (NADP+): CSH63_28185.
* Ethanol <=> Acetaldehyde. Ethanol + NAD+ <=> Acetaldehyde + NADH + H+ (R00754, EC 1.1.1.1). Catalysed by S-(hydroxymethyl)glutathione dehydrogenase / alcohol dehydrogenase: CSH63_13340, CSH63_14830; alcohol dehydrogenase, propanol-preferring: CSH63_08825, CSH63_12805.
* D-Fructose 1-phosphate <=> Glycerone phosphate. D-Fructose 1-phosphate <=> Glycerone phosphate + D-Glyceraldehyde (R02568, EC 4.1.2.13). Catalysed by fructose-bisphosphate aldolase, class II: CSH63_25095.
* alpha-D-Glucose <=> beta-D-Glucose (R01602, EC 5.1.3.3). Catalysed by aldose 1-epimerase: CSH63_22635.
* D-Glucono-1,5-lactone <=> D-Gluconic acid. D-Glucono-1,5-lactone + H2O <=> D-Gluconic acid (R01519, EC 3.1.1.17). Catalysed by gluconolactonase: CSH63_15420.
* beta-D-Glucose <=> beta-D-Glucose 6-phosphate. ATP + beta-D-Glucose <=> ADP + beta-D-Glucose 6-phosphate (R01600, EC 2.7.1.2). Catalysed by glucokinase: CSH63_01965, CSH63_03635, CSH63_11765, CSH63_17520, CSH63_28435.
* beta-D-Glucose <=> beta-D-Glucose 6-phosphate. Polyphosphate + beta-D-Glucose <=> Polyphosphate + beta-D-Glucose 6-phosphate (R02187, EC 2.7.1.63). Catalysed by polyphosphate glucokinase: CSH63_29230.
* alpha-D-Glucose <=> alpha-D-Glucose 6-phosphate. ATP + alpha-D-Glucose <=> ADP + alpha-D-Glucose 6-phosphate (R01786, EC 2.7.1.2). Catalysed by glucokinase: CSH63_01965, CSH63_03635, CSH63_11765, CSH63_17520, CSH63_28435.
* alpha-D-Glucose <=> alpha-D-Glucose 6-phosphate. Polyphosphate + alpha-D-Glucose <=> Polyphosphate + alpha-D-Glucose 6-phosphate (R02189, EC 2.7.1.63). Catalysed by polyphosphate glucokinase: CSH63_29230.
* D-Glucose 1-phosphate <=> alpha-D-Glucose 6-phosphate (R00959, EC 5.4.2.2). Catalysed by phosphoglucomutase: CSH63_14215.
* Butanal <=> Butanoyl-CoA. Butanal + CoA + NAD+ <=> Butanoyl-CoA + NADH + H+ (R01172, EC 1.2.1.10). Catalysed by acetaldehyde dehydrogenase: CSH63_33395.
* Butanoyl-CoA <=> Crotonoyl-CoA. Butanoyl-CoA + NADP+ <=> Crotonoyl-CoA + NADPH + H+ (R09738, EC 1.3.1.86). Catalysed by crotonyl-CoA reductase: ccrA (CSH63_32170).
* myo-Inositol <=> 2,4,6/3,5-Pentahydroxycyclohexanone. myo-Inositol + NAD+ <=> 2,4,6/3,5-Pentahydroxycyclohexanone + NADH + H+ (R01183, EC 1.1.1.18). Catalysed by myo-inositol 2-dehydrogenase / D-chiro-inositol 1-dehydrogenase: CSH63_10710, CSH63_12010.
* Cholesterol <=> Cholest-4-en-3-one. Cholesterol + Oxygen <=> Cholest-4-en-3-one + Hydrogen peroxide (R01459, EC 1.1.3.6). Catalysed by cholesterol oxidase: CSH63_30370.
* D-Glucuronate <=> D-Fructuronate (R01482, EC 5.3.1.12). Catalysed by glucuronate isomerase: CSH63_07330.
* Pyridoxine <=> Pyridoxal. Pyridoxine + NADP+ <=> Pyridoxal + NADPH + H+ (R01708, EC 1.1.1.65). Catalysed by pyridoxine 4-dehydrogenase: CSH63_01660, CSH63_02655, CSH63_25330.
* Pyridoxamine <=> Pyridoxal. Pyridoxamine + H2O + Oxygen <=> Pyridoxal + Ammonia + Hydrogen peroxide (R01710, EC 1.4.3.5). Catalysed by pyridoxamine 5'-phosphate oxidase: pdxH (CSH63_22645).
* Pyridoxine <=> Pyridoxal. Pyridoxine + Oxygen <=> Pyridoxal + Hydrogen peroxide (R01711, EC 1.4.3.5). Catalysed by pyridoxamine 5'-phosphate oxidase: pdxH.
* L-Homoserine <=> O-Phospho-L-homoserine. ATP + L-Homoserine <=> ADP + O-Phospho-L-homoserine (R01771, EC 2.7.1.39). Catalysed by homoserine kinase: CSH63_31635.
* O-Phospho-L-homoserine <=> L-Threonine. O-Phospho-L-homoserine + H2O <=> L-Threonine + Orthophosphate (R01466, EC 4.2.3.1). Catalysed by threonine synthase: CSH63_18815, CSH63_28555, CSH63_31615.
* L-Threonine <=> Glycine. L-Threonine <=> Glycine + Acetaldehyde (R00751, EC 4.1.2.48). Catalysed by threonine aldolase: CSH63_02125.
* L-Homoserine <=> L-Aspartate 4-semialdehyde. L-Homoserine + NAD+ <=> L-Aspartate 4-semialdehyde + NADH + H+ (R01773, EC 1.1.1.3). Catalysed by homoserine dehydrogenase: CSH63_31610.
* L-Homoserine <=> L-Aspartate 4-semialdehyde. L-Homoserine + NADP+ <=> L-Aspartate 4-semialdehyde + NADPH + H+ (R01775, EC 1.1.1.3). Catalysed by homoserine dehydrogenase: CSH63_31610.
* Androstenedione <=> Androsta-1,4-diene-3,17-dione. Androstenedione + Acceptor <=> Androsta-1,4-diene-3,17-dione + Reduced acceptor (R09884, EC 1.3.99.4). Catalysed by 3-oxosteroid 1-dehydrogenase: CSH63_14255.
* Pectate <=> 4-(4-Deoxy-alpha-D-gluc-4-enuronosyl)-D-galacturonate. Pectate <=> 4-(4-Deoxy-alpha-D-gluc-4-enuronosyl)-D-galacturonate + Pectate (R02361, EC 4.2.2.2). Catalysed by pectate lyase: CSH63_07310, CSH63_10090.
* D-Mannonate <=> D-Fructuronate. D-Mannonate + NAD+ <=> D-Fructuronate + NADH + H+ (R02454, EC 1.1.1.57). Catalysed by fructuronate reductase: CSH63_07320.
* epsilon-Caprolactone <=> 6-Hydroxyhexanoic acid. epsilon-Caprolactone + H2O <=> 6-Hydroxyhexanoic acid (R03751, EC 3.1.1.17). Catalysed by gluconolactonase: CSH63_15420.
* N-Succinyl-LL-2,6-diaminoheptanedioate <=> LL-2,6-Diaminoheptanedioate. N-Succinyl-LL-2,6-diaminoheptanedioate + H2O <=> Succinate + LL-2,6-Diaminoheptanedioate (R02734, EC 3.5.1.18). Catalysed by succinyl-diaminopimelate desuccinylase: CSH63_30855.
* LL-2,6-Diaminoheptanedioate <=> meso-2,6-Diaminoheptanedioate (R02735, EC 5.1.1.7). Catalysed by diaminopimelate epimerase: CSH63_16495.
* meso-2,6-Diaminoheptanedioate <=> L-Lysine. meso-2,6-Diaminoheptanedioate <=> L-Lysine + CO2 (R00451, EC 4.1.1.20). Catalysed by diaminopimelate decarboxylase: CSH63_11975, lysA (CSH63_31605).
* D-Allose 6-phosphate <=> D-Allulose 6-phosphate (R09030, EC 5.3.1.6). Catalysed by ribose 5-phosphate isomerase B: CSH63_33460.
* 3-Hydroxy-3-(4-methylpent-3-en-1-yl)glutaryl-CoA <=> 7-Methyl-3-oxo-6-octenoyl-CoA. 3-Hydroxy-3-(4-methylpent-3-en-1-yl)glutaryl-CoA <=> 7-Methyl-3-oxo-6-octenoyl-CoA + Acetate (R08090, EC 4.1.3.4). Catalysed by hydroxymethylglutaryl-CoA lyase: CSH63_04580, CSH63_25670.
* 7-Methyl-3-oxo-6-octenoyl-CoA <=> 5-Methylhex-4-enoyl-CoA + Acetyl-CoA. 7-Methyl-3-oxo-6-octenoyl-CoA + CoA <=> 5-Methylhex-4-enoyl-CoA + Acetyl-CoA (R08091, EC 2.3.1.16). Catalysed by acetyl-CoA acyltransferase: CSH63_16170, CSH63_26800.
* (2E)-5-Methylhexa-2,4-dienoyl-CoA <=> 3-Hydroxy-5-methylhex-4-enoyl-CoA. (2E)-5-Methylhexa-2,4-dienoyl-CoA + H2O <=> 3-Hydroxy-5-methylhex-4-enoyl-CoA (R08093, EC 4.2.1.17). Catalysed by enoyl-CoA hydratase: CSH63_18280; 3-hydroxyacyl-CoA dehydrogenase / enoyl-CoA hydratase / 3-hydroxybutyryl-CoA epimerase: CSH63_14070.
* 3-Hydroxy-5-methylhex-4-enoyl-CoA <=> 5-Methyl-3-oxo-4-hexenoyl-CoA. 3-Hydroxy-5-methylhex-4-enoyl-CoA + NAD+ <=> 5-Methyl-3-oxo-4-hexenoyl-CoA + NADH + H+ (R08094, EC 1.1.1.35). Catalysed by 3-hydroxyacyl-CoA dehydrogenase / enoyl-CoA hydratase / 3-hydroxybutyryl-CoA epimerase: CSH63_14070.
* 5-Methyl-3-oxo-4-hexenoyl-CoA <=> 3-Methylcrotonyl-CoA. 5-Methyl-3-oxo-4-hexenoyl-CoA + CoA <=> 3-Methylcrotonyl-CoA + Acetyl-CoA (R08095, EC 2.3.1.16). Catalysed by acetyl-CoA acyltransferase: CSH63_16170, CSH63_26800.
* 4-Hydroxyphenylglyoxylate <=> 4-Hydroxybenzaldehyde. 4-Hydroxyphenylglyoxylate <=> 4-Hydroxybenzaldehyde + CO2 (R02672, EC 4.1.1.7). Catalysed by benzoylformate decarboxylase: CSH63_19350.
* O-Phospho-L-serine <=> 3-Phosphonooxypyruvate. O-Phospho-L-serine + 2-Oxoglutarate <=> 3-Phosphonooxypyruvate + L-Glutamate (R04173, EC 2.6.1.52). Catalysed by phosphoserine aminotransferase: CSH63_22655.
* 2,3,4,5-Tetrahydrodipicolinate <=> (2S,4S)-4-Hydroxy-2,3,4,5-tetrahydrodipicolinate. 2,3,4,5-Tetrahydrodipicolinate + NAD+ + H2O <=> (2S,4S)-4-Hydroxy-2,3,4,5-tetrahydrodipicolinate + NADH + H+ (R04198, EC 1.17.1.8). Catalysed by 4-hydroxy-tetrahydrodipicolinate reductase: CSH63_16825.
* 2,3,4,5-Tetrahydrodipicolinate <=> (2S,4S)-4-Hydroxy-2,3,4,5-tetrahydrodipicolinate. 2,3,4,5-Tetrahydrodipicolinate + NADP+ + H2O <=> (2S,4S)-4-Hydroxy-2,3,4,5-tetrahydrodipicolinate + NADPH + H+ (R04199, EC 1.17.1.8). Catalysed by 4-hydroxy-tetrahydrodipicolinate reductase: CSH63_16825.
* Protoanemonin <=> cis-Acetylacrylate. Protoanemonin + H2O <=> cis-Acetylacrylate (R05510, EC 3.1.1.45). Catalysed by carboxymethylenebutenolidase: CSH63_08495, CSH63_20000.
* 2,3,4,5-Tetrahydrodipicolinate <=> N-Succinyl-2-L-amino-6-oxoheptanedioate. Succinyl-CoA + 2,3,4,5-Tetrahydrodipicolinate + H2O <=> CoA + N-Succinyl-2-L-amino-6-oxoheptanedioate (R04365, EC 2.3.1.117). Catalysed by 2,3,4,5-tetrahydropyridine-2,6-dicarboxylate N-succinyltransferase: dapD (CSH63_30850).
* N-Succinyl-LL-2,6-diaminoheptanedioate <=> N-Succinyl-2-L-amino-6-oxoheptanedioate. N-Succinyl-LL-2,6-diaminoheptanedioate + 2-Oxoglutarate <=> N-Succinyl-2-L-amino-6-oxoheptanedioate + L-Glutamate (R04475, EC 2.6.1.17). Catalysed by acetylornithine/N-succinyldiaminopimelate aminotransferase: CSH63_12885; N-succinyldiaminopimelate aminotransferase: CSH63_30190.
* cis-4-Carboxymethylenebut-2-en-4-olide <=> 2-Maleylacetate. cis-4-Carboxymethylenebut-2-en-4-olide + H2O <=> 2-Maleylacetate (R03893, EC 3.1.1.45). Catalysed by carboxymethylenebutenolidase: CSH63_08495, CSH63_20000.
* 1,2-Dichloroethane <=> 2-Chloroethanol. 1,2-Dichloroethane + H2O <=> 2-Chloroethanol + Hydrochloric acid (R05284, EC 3.8.1.5). Catalysed by haloalkane dehalogenase: CSH63_06485.
* Chloroacetaldehyde <=> Chloroacetic acid. Chloroacetaldehyde + NAD+ + H2O <=> Chloroacetic acid + NADH + H+ (R05286, EC 1.2.1.3). Catalysed by aldehyde dehydrogenase (NAD+): CSH63_05885, CSH63_13345, CSH63_20475.
* Chloroacetic acid <=> Glycolate. Chloroacetic acid + H2O <=> Glycolate + Hydrochloric acid (R05287, EC 3.8.1.3). Catalysed by haloacetate dehalogenase: CSH63_09770, CSH63_10775.
* trans-1,3-Dichloropropene <=> trans-3-Chloro-2-propene-1-ol. trans-1,3-Dichloropropene + H2O <=> trans-3-Chloro-2-propene-1-ol + Hydrochloric acid (R05367, EC 3.8.1.5). Catalysed by haloalkane dehalogenase: CSH63_06485.
* trans-3-Chloro-2-propene-1-ol <=> trans-3-Chloroallyl aldehyde. trans-3-Chloro-2-propene-1-ol + NAD+ <=> trans-3-Chloroallyl aldehyde + NADH + H+ (R05233, EC 1.1.1.1). Catalysed by S-(hydroxymethyl)glutathione dehydrogenase / alcohol dehydrogenase: CSH63_13340, CSH63_14830; alcohol dehydrogenase, propanol-preferring: CSH63_08825, CSH63_12805.
* trans-3-Chloroallyl aldehyde <=> trans-3-Chloroacrylic acid. trans-3-Chloroallyl aldehyde + H2O <=> trans-3-Chloroacrylic acid + 2 H+ (R05237, EC 1.2.1.3). Catalysed by aldehyde dehydrogenase (NAD+): CSH63_05885, CSH63_13345, CSH63_20475.
* cis-1,3-Dichloropropene <=> cis-3-Chloro-2-propene-1-ol. cis-1,3-Dichloropropene + H2O <=> cis-3-Chloro-2-propene-1-ol + Hydrochloric acid (R05368, EC 3.8.1.5). Catalysed by haloalkane dehalogenase: CSH63_06485.
* cis-3-Chloro-2-propene-1-ol <=> cis-3-Chloroallyl aldehyde. cis-3-Chloro-2-propene-1-ol + NAD+ <=> cis-3-Chloroallyl aldehyde + NADH + H+ (R05234, EC 1.1.1.1). Catalysed by S-(hydroxymethyl)glutathione dehydrogenase / alcohol dehydrogenase: CSH63_13340, CSH63_14830; alcohol dehydrogenase, propanol-preferring: CSH63_08825, CSH63_12805.
* cis-3-Chloroallyl aldehyde <=> cis-3-Chloroacrylic acid. cis-3-Chloroallyl aldehyde + H2O <=> cis-3-Chloroacrylic acid + 2 H+ (R05238, EC 1.2.1.3). Catalysed by aldehyde dehydrogenase (NAD+): CSH63_05885, CSH63_13345, CSH63_20475.
* 1,3,4,6-Tetrachloro-1,4-cyclohexadiene <=> 2,4,5-Trichloro-2,5-cyclohexadiene-1-ol. 1,3,4,6-Tetrachloro-1,4-cyclohexadiene + H2O <=> 2,4,5-Trichloro-2,5-cyclohexadiene-1-ol + Hydrochloric acid (R05369, EC 3.8.1.5). Catalysed by haloalkane dehalogenase: CSH63_06485.
* 2,4,5-Trichloro-2,5-cyclohexadiene-1-ol <=> 2,5-Dichloro-2,5-cyclohexadiene-1,4-diol. 2,4,5-Trichloro-2,5-cyclohexadiene-1-ol + H2O <=> 2,5-Dichloro-2,5-cyclohexadiene-1,4-diol + Hydrochloric acid (R05370, EC 3.8.1.5). Catalysed by haloalkane dehalogenase: CSH63_06485.
* Benzoylacetyl-CoA <=> Benzoyl-CoA. Benzoylacetyl-CoA + CoA <=> Benzoyl-CoA + Acetyl-CoA (R05506, EC 2.3.1.16). Catalysed by acetyl-CoA acyltransferase: CSH63_16170, CSH63_26800.
* 3-(3-Hydroxyphenyl)propanoic acid <=> 3-(2,3-Dihydroxyphenyl)propanoate. 3-(3-Hydroxyphenyl)propanoic acid + Oxygen + NADH + H+ <=> 3-(2,3-Dihydroxyphenyl)propanoate + H2O + NAD+ (R06786, EC 1.14.13.127). Catalysed by 3-(3-hydroxy-phenyl)propionate hydroxylase: CSH63_06290.
* Phenylpropanoate <=> cis-3-(Carboxy-ethyl)-3,5-cyclo-hexadiene-1,2-diol. Phenylpropanoate + Oxygen + NADH + H+ <=> cis-3-(Carboxy-ethyl)-3,5-cyclo-hexadiene-1,2-diol + NAD+ (R06782, EC 1.14.12.19). Catalysed by 3-phenylpropionate/trans-cinnamate dioxygenase ferredoxin component: CSH63_03065.
* cis-2-Chloro-4-carboxymethylenebut-2-en-1,4-olide <=> 2-Chloromaleylacetate. cis-2-Chloro-4-carboxymethylenebut-2-en-1,4-olide + H2O <=> 2-Chloromaleylacetate (R05511, EC 3.1.1.45). Catalysed by carboxymethylenebutenolidase: CSH63_08495, CSH63_20000.
* trans-4-Carboxymethylenebut-2-en-4-olide <=> 2-Maleylacetate. trans-4-Carboxymethylenebut-2-en-4-olide + H2O <=> 2-Maleylacetate (R06838, EC 3.1.1.45). Catalysed by carboxymethylenebutenolidase: CSH63_08495, CSH63_20000.
* D-Mannonate <=> 2-Dehydro-3-deoxy-D-gluconate. D-Mannonate <=> 2-Dehydro-3-deoxy-D-gluconate + H2O (R05606, EC 4.2.1.8). Catalysed by mannonate dehydratase: CSH63_06005.
* 2,5-Dichloro-carboxymethylenebut-2-en-4-olide <=> 2,5-Dichloro-4-oxohex-2-enedioate. 2,5-Dichloro-carboxymethylenebut-2-en-4-olide + H2O <=> 2,5-Dichloro-4-oxohex-2-enedioate (R06835, EC 3.1.1.45). Catalysed by carboxymethylenebutenolidase: CSH63_08495, CSH63_20000.
* 1-Hydroxymethylnaphthalene <=> 1-Naphthaldehyde. 1-Hydroxymethylnaphthalene + NAD+ <=> 1-Naphthaldehyde + NADH + H+ (R06917, EC 1.1.1.1). Catalysed by S-(hydroxymethyl)glutathione dehydrogenase / alcohol dehydrogenase: CSH63_13340, CSH63_14830; alcohol dehydrogenase, propanol-preferring: CSH63_08825, CSH63_12805.
* (2-Naphthyl)methanol <=> 2-Naphthaldehyde. (2-Naphthyl)methanol + NAD+ <=> 2-Naphthaldehyde + NADH + H+ (R06927, EC 1.1.1.1). Catalysed by S-(hydroxymethyl)glutathione dehydrogenase / alcohol dehydrogenase: CSH63_13340, CSH63_14830; alcohol dehydrogenase, propanol-preferring: CSH63_08825, CSH63_12805.
* 2-Phenylacetamide <=> Phenylacetic acid. 2-Phenylacetamide + H2O <=> Phenylacetic acid + Ammonia (R02540, EC 3.5.1.4). Catalysed by amidase: CSH63_19850, CSH63_33425.
* alpha-Oxo-benzeneacetic acid <=> Benzaldehyde. alpha-Oxo-benzeneacetic acid <=> Benzaldehyde + CO2 (R01764, EC 4.1.1.7). Catalysed by benzoylformate decarboxylase: CSH63_19350.
* beta-1,2,3,4,5,6-Hexachlorocyclohexane <=> beta-2,3,4,5,6-Pentachlorocyclohexanol. beta-1,2,3,4,5,6-Hexachlorocyclohexane + H2O <=> beta-2,3,4,5,6-Pentachlorocyclohexanol + Hydrochloric acid (R07669, EC 3.8.1.5). Catalysed by haloalkane dehalogenase: CSH63_06485.
* beta-2,3,4,5,6-Pentachlorocyclohexanol <=> beta-2,3,5,6-Tetrachloro-1,4-cyclohexanediol. beta-2,3,4,5,6-Pentachlorocyclohexanol + H2O <=> beta-2,3,5,6-Tetrachloro-1,4-cyclohexanediol + Hydrochloric acid (R07670, EC 3.8.1.5). Catalysed by haloalkane dehalogenase: CSH63_06485.
* Thiobenzamide <=> Thiobenzamide S-oxide. Thiobenzamide + Oxygen + NADPH + H+ <=> Thiobenzamide S-oxide + NADP+ + H2O (R07836, EC 1.14.13.-). Catalysed by monooxygenase: CSH63_08750.
* Thiobenzamide S-oxide <=> Thiobenzamide S,S-dioxide. Thiobenzamide S-oxide + NADPH + H+ + Oxygen <=> Thiobenzamide S,S-dioxide + NADP+ + H2O (R07837, EC 1.14.13.-). Catalysed by monooxygenase: CSH63_08750.
* Benzamide <=> Benzoate. Benzamide + H2O <=> Benzoate + Ammonia (R05590, EC 3.5.1.4). Catalysed by amidase: CSH63_19850, CSH63_33425.
* Trinitrotoluene <=> 4-Hydroxylamino-2,6-dinitrotoluene. Trinitrotoluene + 2 NADPH + 2 H+ <=> 4-Hydroxylamino-2,6-dinitrotoluene + 2 NADP+ + H2O (R08014, EC 1.-.-.-). Catalysed by N-ethylmaleimide reductase: CSH63_22115.
* Trinitrotoluene <=> 4-Hydroxylamino-2,6-dinitrotoluene. Trinitrotoluene + 2 NADH + 2 H+ <=> 4-Hydroxylamino-2,6-dinitrotoluene + 2 NAD+ + H2O (R08017, EC 1.-.-.-). Catalysed by N-ethylmaleimide reductase: CSH63_22115.
* Trinitrotoluene <=> 2-Hydroxylamino-4,6-dinitrotoluene. Trinitrotoluene + 2 NADH + 2 H+ <=> 2-Hydroxylamino-4,6-dinitrotoluene + 2 NAD+ + H2O (R08042, EC 1.-.-.-). Catalysed by N-ethylmaleimide reductase: CSH63_22115.
* 5-Fluoromuconolactone <=> 2-Maleylacetate. 5-Fluoromuconolactone + H2O <=> 2-Maleylacetate + Hydrofluoric acid (R08120, EC 3.1.1.45). Catalysed by carboxymethylenebutenolidase: CSH63_08495, CSH63_20000.
* 4-Fluoromuconolactone <=> 2-Maleylacetate. 4-Fluoromuconolactone + H2O <=> 2-Maleylacetate + Hydrofluoric acid (R08121, EC 3.1.1.45). Catalysed by carboxymethylenebutenolidase: CSH63_08495, CSH63_20000.
* L-Fuconate <=> 2-Dehydro-3-deoxy-L-fuconate. L-Fuconate <=> 2-Dehydro-3-deoxy-L-fuconate + H2O (R03688, EC 4.2.1.68). Catalysed by L-fuconate dehydratase: CSH63_07325.
* 2,3,5-Trichlorodienelactone <=> 2,3,5-Trichloromaleylacetate. 2,3,5-Trichlorodienelactone + H2O <=> 2,3,5-Trichloromaleylacetate (R09136, EC 3.1.1.45). Catalysed by carboxymethylenebutenolidase: CSH63_08495, CSH63_20000.
* 3-Chloro-2-methyldienelactone <=> 3-Chloro-2-methylmaleylacetate. 3-Chloro-2-methyldienelactone + H2O <=> 3-Chloro-2-methylmaleylacetate (R09220, EC 3.1.1.45). Catalysed by carboxymethylenebutenolidase: CSH63_08495, CSH63_20000.
* 2-Chloro-5-methyl-cis-dienelactone <=> 2-Chloro-5-methylmaleylacetate. 2-Chloro-5-methyl-cis-dienelactone + H2O <=> 2-Chloro-5-methylmaleylacetate (R09222, EC 3.1.1.45). Catalysed by carboxymethylenebutenolidase: CSH63_08495, CSH63_20000.
* Gallate <=> 1,2,3-Trihydroxybenzene. Gallate <=> 1,2,3-Trihydroxybenzene + CO2 (R03247, EC 4.1.1.59). Catalysed by gallate decarboxylase subunit C: CSH63_12185.
* 1D-chiro-Inositol <=> 1-Keto-D-chiro-inositol. 1D-chiro-Inositol + NAD+ <=> 1-Keto-D-chiro-inositol + NADH + H+ (R09951, EC 1.1.1.369). Catalysed by myo-inositol 2-dehydrogenase / D-chiro-inositol 1-dehydrogenase: CSH63_10710, CSH63_12010.
* Methanesulfonic acid <=> Sulfite. Methanesulfonic acid + Reduced FMN + Oxygen <=> FMN + Sulfite + H2O + Formaldehyde (R10206, EC 1.14.14.34, 1.14.14.5). Catalysed by FMN reductase: CSH63_12840; alkanesulfonate monooxygenase: CSH63_07145.
* 3,24-Dioxocholest-4-en-26-oyl-CoA <=> 3-Oxochol-4-en-24-oyl-CoA. 3,24-Dioxocholest-4-en-26-oyl-CoA + CoA <=> 3-Oxochol-4-en-24-oyl-CoA + Propanoyl-CoA (R13467, EC 2.3.1.16). Catalysed by acetyl-CoA acyltransferase: CSH63_16170, CSH63_26800.
* 3,22-Dioxochol-4-en-24-oyl-CoA <=> 3-Oxopregnene-20-carboxyl-CoA. 3,22-Dioxochol-4-en-24-oyl-CoA + CoA <=> 3-Oxopregnene-20-carboxyl-CoA + Acetyl-CoA (R13471, EC 2.3.1.16). Catalysed by acetyl-CoA acyltransferase: CSH63_16170, CSH63_26800.
* 3-[(3aS,4S,5R,7aS)-5-Hydroxy-7a-methyl-1-oxooctahydro-1H-inden-4-yl]-3-oxopropanoyl-CoA <=> (3aS,4S,5R,7aS)-5-Hydroxy-7a-methyl-1-oxooctahydro-1H-indene-4-carboxyl-CoA + Acetyl-CoA. 3-[(3aS,4S,5R,7aS)-5-Hydroxy-7a-methyl-1-oxooctahydro-1H-inden-4-yl]-3-oxopropanoyl-CoA + CoA <=> (3aS,4S,5R,7aS)-5-Hydroxy-7a-methyl-1-oxooctahydro-1H-indene-4-carboxyl-CoA + Acetyl-CoA (R13479, EC 2.3.1.16). Catalysed by acetyl-CoA acyltransferase: CSH63_16170, CSH63_26800.
* 9-Carboxy-6-methyl-3,7-dioxononanoyl-CoA <=> 7-Carboxy-4-methyl-5-oxoheptanoyl-CoA. 9-Carboxy-6-methyl-3,7-dioxononanoyl-CoA + CoA <=> 7-Carboxy-4-methyl-5-oxoheptanoyl-CoA + Acetyl-CoA (R13483, EC 2.3.1.16). Catalysed by acetyl-CoA acyltransferase: CSH63_16170, CSH63_26800.

Other genes on the map:
* CSH63_11010: carnitine dehydratase [K01796; EC 5.1.99.4]
* CSH63_14040: carnitine dehydratase [K01796; EC 5.1.99.4]
* CSH63_29615: theronine dehydrogenase [K22969; EC 1.1.1.47]

Modules complete in this genome:
* Pentose phosphate pathway (Pentose phosphate cycle) (M00004)
* Pentose phosphate pathway, oxidative phase, glucose-6P => ribulose-5P (M00006)
* Pentose phosphate pathway, non-oxidative phase, fructose-6P => ribose-5P (M00007)
* Dissimilatory nitrate reduction, nitrate => ammonia (M00530)
* Phosphate acetyltransferase-acetate kinase pathway, acetyl-CoA => acetate (M00579)
* CAM (Crassulacean acid metabolism), dark (M00168)
